Lactobacillus fermentum strain 90 TC-4 (Tjmoutinho/Lactobacillus): Ubiquinone and other terpenoid-quinone biosynthesis
Organism: Limosilactobacillus fermentum
8 reactions and 8 genes.
The model file names no subsystems; reactions are grouped by the subsystem or pathway that their identifiers have in BiGG, VMH, KEGG or MetaCyc, so a group may be only a fragment of its pathway.

1. L-Tyrosine:2-oxoglutarate aminotransferase, EC 2.6.1.1, 2.6.1.5, 2.6.1.57
   2-Oxoglutarate + L-Tyrosine <=> L-Glutamate + p-hydroxyphenylpyruvate  (cytosol)
   Genes: (1613__SBML_DOT*SBML_DOT__peg_._1340 or 1613__SBML_DOT*SBML_DOT__peg_._1633 or 1613__SBML_DOT*SBML_DOT__peg_._1634 or 1613__SBML_DOT*SBML_DOT__peg_._1884 or 1613__SBML_DOT*SBML_DOT__peg_._893) or 1613__SBML_DOT*SBML_DOT__peg_._893 or 1613__SBML_DOT*SBML_DOT__peg_._80

2. (1R,6R)-6-hydroxy-2-succinylcyclohexa-2,4-diene-1-carboxylate hydrolyase (2-succinylbenzoate-forming), EC 4.2.1.113
   SHCHC => H2O + Succinylbenzoate  (cytosol)
   Genes: 1613__SBML_DOT*SBML_DOT__peg_._1680 or 1613__SBML_DOT*SBML_DOT__peg_._1681

3. rxn03397_c, EC 2.1.1.201
   S-Adenosyl-L-methionine + 2-Octaprenyl-6-methoxy-1,4-benzoquinone => S-Adenosyl-homocysteine + H+ + 2-Octaprenyl-3-methyl-6-methoxy-1,4-benzoquinone  (cytosol)

4. 2-Octaprenyl-3-methyl-6-methoxy-1,4-benzoquinone ,NADPH2:oxygen oxidoreductase, EC 1.14.13.-
   NADPH + O2 + H+ + 2-Octaprenyl-3-methyl-6-methoxy-1,4-benzoquinone => H2O + NADP + 2-Octaprenyl-3-methyl-5-hydroxy-6-methoxy-1,4-benzoquinone  (cytosol)

5. 3-demethylubiquinone-9 3-o-methyltransferase, EC 2.1.1.64
   S-Adenosyl-L-methionine + 2-Octaprenyl-3-methyl-5-hydroxy-6-methoxy-1,4-benzoquinone => S-Adenosyl-homocysteine + H+ + Ubiquinone-8  (cytosol)

6. all-trans-octaprenyl-diphosphate:4-hydroxybenzoate 3-octaprenyltransferase, EC 2.5.1.-, 2.5.1.39
   4-Hydroxybenzoate + Farnesylfarnesylgeraniol => PPi + H+ + 3-Octaprenyl-4-hydroxybenzoate  (cytosol)

7. 3-octaprenyl-4-hydroxybenzoate carboxy-lyase, EC 4.1.1.-
   H+ + 3-Octaprenyl-4-hydroxybenzoate => CO2 + 2-Octaprenylphenol  (cytosol)

8. S-adenosyl-L-methionine:3-(all-trans-octaprenyl)benzene-1,2-diol 2-O-methyltransferase, EC 2.1.1.222
   S-Adenosyl-L-methionine + 2-Octaprenyl-6-hydroxyphenol => S-Adenosyl-homocysteine + H+ + 2-Octaprenyl-6-methoxyphenol  (cytosol)

Genes: 1613__SBML_DOT*SBML_DOT__peg_._1340, 1613__SBML_DOT*SBML_DOT__peg_._1633, 1613__SBML_DOT*SBML_DOT__peg_._1634, 1613__SBML_DOT*SBML_DOT__peg_._1884, 1613__SBML_DOT*SBML_DOT__peg_._893, 1613__SBML_DOT*SBML_DOT__peg_._80, 1613__SBML_DOT*SBML_DOT__peg_._1680, 1613__SBML_DOT*SBML_DOT__peg_._1681